One subsystem of NL_bin_38_pep (JianfengLiu1/Biohydrogen_GEMs_iMeta), a genome-scale metabolic model of an organism or community that the file does not name: 8 reactions and 6 genes.
The model file names no subsystems; reactions are grouped by the subsystem or pathway that their identifiers have in BiGG, VMH, KEGG or MetaCyc, so a group may be only a fragment of its pathway.

reaction | equation | compartment | EC | gene rule | PMID
2-Oxogluterate dehydrogenase | 2-Oxoglutarate + CoA + NAD+ → CO2 + NADH + Succinyl-CoA | cytosol | 1.2.1.52, 1.2.4.2, 1.8.1.4, 2.3.1.61 | NL_bin_38_GM000059 | -
Succinyl-CoA synthetase (ADP-forming) | ATP + CoA + Succinate ⇌ ADP + Phosphate + Succinyl-CoA | cytosol | 6.2.1.5 | - | -
Oxoglutarate dehydrogenase (dihydrolipoamide S-succinyltransferase) | CoA + S Succinyldihydrolipoamide → Dihydrolipoamide + Succinyl-CoA | cytosol | 2.3.1.61 | - | -
Fumarase | Fumarate + H2O ⇌ L-Malate | cytosol | 4.2.1.2 | NL_bin_38_GM001097 or (NL_bin_38_GM001096 and NL_bin_38_GM001097) | -
Succinate dehydrogenase | FADH2 + Fumarate → FAD + Succinate | cytosol | 1.3.5.1 | NL_bin_38_GM000302 | -
Citrate lyase | Citrate → Acetate + Oxaloacetate | cytosol | 4.1.3.6 | NL_bin_38_GM001694 or (NL_bin_38_GM001694 and NL_bin_38_GM001695) | -
Citrate synthase | Acetyl-CoA + H2O + Oxaloacetate → Citrate + CoA + H+ | cytosol | 2.3.3.1, 2.3.3.16, 2.3.3.3 | - | -
Aconitate hydratase | Citrate ⇌ Isocitrate | cytosol | 4.2.1.3 | - | -

Subsystem: Citric Acid Cycle